A KEGG organism pathway
Organism: Burkholderia ambifaria MC40-6 (Prokaryotes > Bacteria > Betaproteobacteria > Burkholderia)
The steps and any description are KEGG's general ones. This genome's genes are matched to them by orthology.

[Reaction sequence 1]
Step 1: L-Glutamate => L-Glutamyl-tRNA(Glu). tRNA(Glu) + L-Glutamate + ATP <=> L-Glutamyl-tRNA(Glu) + Diphosphate + AMP (R05578, EC 6.1.1.17). Catalysed by glutamyl-tRNA synthetase: BamMC406_1958.
Step 2: L-Glutamyl-tRNA(Glu) => (S)-4-Amino-5-oxopentanoate. L-Glutamyl-tRNA(Glu) + NADPH + H+ <=> (S)-4-Amino-5-oxopentanoate + tRNA(Glu) + NADP+ (R04109, EC 1.2.1.70). Catalysed by glutamyl-tRNA reductase: BamMC406_0441.
Step 3: (S)-4-Amino-5-oxopentanoate => 5-Aminolevulinate. 5-Aminolevulinate <=> (S)-4-Amino-5-oxopentanoate (R02272, EC 5.4.3.8). Catalysed by glutamate-1-semialdehyde 2,1-aminomutase: BamMC406_0831, BamMC406_5454.
Step 4: 5-Aminolevulinate => Porphobilinogen. 2 5-Aminolevulinate <=> Porphobilinogen + 2 H2O (R00036, EC 4.2.1.24). Catalysed by porphobilinogen synthase: BamMC406_0306.
Step 5: Porphobilinogen => Hydroxymethylbilane. 4 Porphobilinogen + H2O <=> Hydroxymethylbilane + 4 Ammonia (R00084, EC 2.5.1.61). Catalysed by hydroxymethylbilane synthase: BamMC406_2334.
Step 6: Hydroxymethylbilane => Uroporphyrinogen III. Hydroxymethylbilane <=> Uroporphyrinogen III + H2O (R03165, EC 4.2.1.75). Catalysed by uroporphyrinogen III methyltransferase / synthase: BamMC406_2333.
Step 7: Uroporphyrinogen III => Coproporphyrinogen III. Uroporphyrinogen III <=> Coproporphyrinogen III + 4 CO2 (R03197, EC 4.1.1.37). Catalysed by uroporphyrinogen decarboxylase: BamMC406_0110.
Step 8: Coproporphyrinogen III => Protoporphyrinogen IX. Coproporphyrinogen III + Oxygen <=> Protoporphyrinogen IX + 2 CO2 + 2 H2O (R03220, EC 1.3.3.3). Catalysed by coproporphyrinogen III oxidase: BamMC406_2213. Alternatively: Coproporphyrinogen III + 2 S-Adenosyl-L-methionine <=> Protoporphyrinogen IX + 2 CO2 + 2 L-Methionine + 2 5'-Deoxyadenosine (R06895, EC 1.3.98.3). Catalysed by oxygen-independent coproporphyrinogen III oxidase: BamMC406_0802.
Step 9: Protoporphyrinogen IX => Protoporphyrin. Protoporphyrinogen IX + 3 Acceptor <=> Protoporphyrin + 3 Reduced acceptor (R12605, EC 1.3.99.-). Catalysed by protoporphyrinogen IX oxidase: BamMC406_0579.
Step 10: Protoporphyrin => Heme. Protoporphyrin + Fe2+ <=> Heme + 2 H+ (R00310, EC 4.98.1.1). Catalysed by protoporphyrin/coproporphyrin ferrochelatase: BamMC406_0664.

[Reaction sequence 2]
Step 1: Cob(II)yrinate a,c diamide => Adenosyl cobyrinate a,c diamide. 2 ATP + 2 Cob(II)yrinate a,c diamide + [Reduced NADPH---hemoprotein reductase] <=> 2 Triphosphate + 2 Adenosyl cobyrinate a,c diamide + [Oxidized NADPH---hemoprotein reductase] (R12184, EC 2.5.1.17). Catalysed by cob(I)alamin adenosyltransferase: BamMC406_0652; cob(I)alamin adenosyltransferase: BamMC406_1571.
Step 2: Adenosyl cobyrinate a,c diamide => Adenosyl cobyrinate hexaamide. Adenosyl cobyrinate a,c diamide + 4 L-Glutamine + 4 ATP + 4 H2O <=> Adenosyl cobyrinate hexaamide + 4 L-Glutamate + 4 Orthophosphate + 4 ADP (R05225, EC 6.3.5.10). Catalysed by adenosylcobyric acid synthase: BamMC406_2362.
Step 3: Adenosyl cobyrinate hexaamide => Adenosyl cobinamide. ATP + Adenosyl cobyrinate hexaamide + (R)-1-Aminopropan-2-ol <=> ADP + Orthophosphate + Adenosyl cobinamide (R07302, EC 6.3.1.10). Catalysed by cobalamin biosynthesis protein CobC: BamMC406_2365; adenosylcobinamide-phosphate synthase: BamMC406_0954, BamMC406_2364.
Step 4: Adenosyl cobinamide => Adenosyl cobinamide phosphate. Adenosyl cobinamide + ATP <=> Adenosyl cobinamide phosphate + ADP (R05221, EC 2.7.1.156). Catalysed by adenosylcobinamide kinase / adenosylcobinamide-phosphate guanylyltransferase: BamMC406_2363. Alternatively: Adenosyl cobinamide + GTP <=> Adenosyl cobinamide phosphate + GDP (R06558, EC 2.7.1.156). Catalysed by adenosylcobinamide kinase / adenosylcobinamide-phosphate guanylyltransferase: BamMC406_2363.
  Alternative to steps 3-4: Adenosyl cobyrinate hexaamide => Adenosyl cobinamide phosphate. Adenosyl cobyrinate hexaamide + D-1-Aminopropan-2-ol O-phosphate + ATP <=> Adenosyl cobinamide phosphate + ADP + Orthophosphate (R06529, EC 6.3.1.10). Catalysed by cobalamin biosynthesis protein CobC: BamMC406_2365; adenosylcobinamide-phosphate synthase: BamMC406_0954, BamMC406_2364.
Step 5: Adenosyl cobinamide phosphate => Adenosine-GDP-cobinamide. Adenosyl cobinamide phosphate + GTP <=> Adenosine-GDP-cobinamide + Diphosphate (R05222, EC 2.7.7.62). Catalysed by adenosylcobinamide kinase / adenosylcobinamide-phosphate guanylyltransferase: BamMC406_2363.
Step 6: New starting compound: Dimethylbenzimidazole => N1-(5-Phospho-alpha-D-ribosyl)-5,6-dimethylbenzimidazole. Nicotinate D-ribonucleotide + Dimethylbenzimidazole <=> Nicotinate + N1-(5-Phospho-alpha-D-ribosyl)-5,6-dimethylbenzimidazole + H+ (R04148, EC 2.4.2.21). Catalysed by nicotinate-nucleotide--dimethylbenzimidazole phosphoribosyltransferase: BamMC406_2369.
Step 7: N1-(5-Phospho-alpha-D-ribosyl)-5,6-dimethylbenzimidazole => alpha-Ribazole. N1-(5-Phospho-alpha-D-ribosyl)-5,6-dimethylbenzimidazole + H2O <=> alpha-Ribazole + Orthophosphate (R04594, EC 3.1.3.73). Catalysed by alpha-ribazole phosphatase: BamMC406_2367.
Step 8: Adenosine-GDP-cobinamide + alpha-Ribazole => Cobamide coenzyme. Cobamide coenzyme + GMP <=> Adenosine-GDP-cobinamide + alpha-Ribazole (R05223, EC 2.7.8.26). Catalysed by adenosylcobinamide-GDP ribazoletransferase: BamMC406_2368.

[Reaction sequence 3 (genes listed for only part of it)]
Step 1: Uroporphyrinogen III => Precorrin 2. 2 S-Adenosyl-L-methionine + Uroporphyrinogen III <=> 2 S-Adenosyl-L-homocysteine + Precorrin 2 (R03194, EC 2.1.1.107). Catalysed by uroporphyrin-III C-methyltransferase: BamMC406_4402, BamMC406_2387, BamMC406_1573; uroporphyrinogen III methyltransferase / synthase: BamMC406_2333.
Step 2: Precorrin 2 => Sirohydrochlorin. Reaction R03947. No gene is listed for this step.
Step 3: Sirohydrochlorin => Cobalt-sirohydrochlorin. Sirohydrochlorin + Cobalt ion <=> Cobalt-sirohydrochlorin + 2 H+ (R05807, EC 4.99.1.3). Catalysed by sirohydrochlorin cobaltochelatase: BamMC406_2386.
Step 4: Cobalt-sirohydrochlorin => Cobalt-factor III. Cobalt-sirohydrochlorin + S-Adenosyl-L-methionine <=> Cobalt-factor III + S-Adenosyl-L-homocysteine (R05808, EC 2.1.1.151). Catalysed by precorrin-2/cobalt-factor-2 C20-methyltransferase: BamMC406_1590.
Step 5: Cobalt-factor III => Cobalt-precorrin 4. S-Adenosyl-L-methionine + Cobalt-factor III + Reduced acceptor <=> S-Adenosyl-L-homocysteine + Cobalt-precorrin 4 + Acceptor (R11580, EC 2.1.1.272). Catalysed by cobalt-precorrin 5A hydrolase / cobalt-factor III methyltransferase / precorrin-3B C17-methyltransferase: BamMC406_1589.
Step 6: Cobalt-precorrin 4 => Cobalt-precorrin 5A. Cobalt-precorrin 4 + S-Adenosyl-L-methionine <=> Cobalt-precorrin 5A + S-Adenosyl-L-homocysteine (R05810, EC 2.1.1.271). Catalysed by precorrin-4/cobalt-precorrin-4 C11-methyltransferase: BamMC406_1596.
Step 7: Cobalt-precorrin 5A => Cobalt-precorrin 5B. Cobalt-precorrin 5A + H2O <=> Cobalt-precorrin 5B + Acetaldehyde (R07772, EC 3.7.1.12). Catalysed by cobalt-precorrin 5A hydrolase: BamMC406_1572; cobalt-precorrin 5A hydrolase / cobalt-factor III methyltransferase / precorrin-3B C17-methyltransferase: BamMC406_1589.
Step 8: Cobalt-precorrin 5B => Cobalt-precorrin 6. Cobalt-precorrin 5B + S-Adenosyl-L-methionine <=> Cobalt-precorrin 6 + S-Adenosyl-L-homocysteine (R07773, EC 2.1.1.195). Catalysed by cobalt-precorrin-5B (C1)-methyltransferase: BamMC406_1594.
Step 9: Cobalt-precorrin 6 => Cobalt-dihydro-precorrin 6. Cobalt-precorrin 6 + NADH + H+ <=> Cobalt-dihydro-precorrin 6 + NAD+ (R05812, EC 1.3.1.106). Catalysed by precorrin-6A/cobalt-precorrin-6A reductase: BamMC406_1595.
Step 10: Cobalt-dihydro-precorrin 6 => Cobalt-precorrin 7. Cobalt-dihydro-precorrin 6 + S-Adenosyl-L-methionine <=> Cobalt-precorrin 7 + S-Adenosyl-L-homocysteine + CO2 (R07774, EC 2.1.1.196). Catalysed by precorrin-6B C5,15-methyltransferase / cobalt-precorrin-6B C5,C15-methyltransferase: BamMC406_1593.
Step 11: Cobalt-precorrin 7 => Cobalt-precorrin 8. Cobalt-precorrin 7 + S-Adenosyl-L-methionine <=> Cobalt-precorrin 8 + S-Adenosyl-L-homocysteine (R07775, EC 2.1.1.289). Catalysed by precorrin-6B C5,15-methyltransferase / cobalt-precorrin-6B C5,C15-methyltransferase: BamMC406_1593.
Step 12: Cobalt-precorrin 8 <=> Cobyrinate (R05814, EC 5.4.99.60). Catalysed by precorrin-8X/cobalt-precorrin-8 methylmutase: BamMC406_1591.
Step 13: Cobyrinate => Cob(II)yrinate a,c diamide. Cobyrinate + 2 L-Glutamine + 2 ATP + 2 H2O <=> Cob(II)yrinate a,c diamide + 2 L-Glutamate + 2 ADP + 2 Orthophosphate (R05815, EC 6.3.5.11). Catalysed by cobyrinic acid a,c-diamide synthase: BamMC406_1570.

[Reaction sequence 4 (genes listed for only part of it)]
Step 1: Uroporphyrinogen III => Precorrin 2. Reaction R03194 (BamMC406_4402, BamMC406_2387, BamMC406_1573, BamMC406_2333), as in step 1 of reaction sequence 3.
Step 2: Precorrin 2 => Precorrin 3A. S-Adenosyl-L-methionine + Precorrin 2 <=> S-Adenosyl-L-homocysteine + Precorrin 3A + H+ (R03948, EC 2.1.1.130). Catalysed by precorrin-2/cobalt-factor-2 C20-methyltransferase: BamMC406_1590.
Step 3: Precorrin 3A => Precorrin 3B. Precorrin 3A + Oxygen + NADH + H+ <=> Precorrin 3B + NAD+ + H2O (R05217, EC 1.14.13.83). Catalysed by precorrin-3B synthase: BamMC406_1592.
Step 4: Precorrin 3B => Precorrin 4. S-Adenosyl-L-methionine + Precorrin 3B <=> S-Adenosyl-L-homocysteine + Precorrin 4 (R05180, EC 2.1.1.131). Catalysed by cobalt-precorrin 5A hydrolase / cobalt-factor III methyltransferase / precorrin-3B C17-methyltransferase: BamMC406_1589.
Step 5: Precorrin 4 => Precorrin 5. S-Adenosyl-L-methionine + Precorrin 4 <=> S-Adenosyl-L-homocysteine + Precorrin 5 (R05181, EC 2.1.1.133). Catalysed by precorrin-4/cobalt-precorrin-4 C11-methyltransferase: BamMC406_1596.
Step 6: Precorrin 5 => Precorrin 6X. Reaction R05219. No gene is listed for this step.
Step 7: Precorrin 6X => Precorrin 6Y. Precorrin 6Y + NADP+ <=> Precorrin 6X + NADPH + H+ (R05150, EC 1.3.1.54). Catalysed by precorrin-6A/cobalt-precorrin-6A reductase: BamMC406_1595.
Step 8: Precorrin 6Y => Precorrin 8X. 2 S-Adenosyl-L-methionine + Precorrin 6Y <=> 2 S-Adenosyl-L-homocysteine + Precorrin 8X + CO2 (R05149, EC 2.1.1.132). Catalysed by precorrin-6B C5,15-methyltransferase / cobalt-precorrin-6B C5,C15-methyltransferase: BamMC406_1593.
Step 9: Precorrin 8X <=> Hydrogenobyrinate (R05177, EC 5.4.99.61). Catalysed by precorrin-8X/cobalt-precorrin-8 methylmutase: BamMC406_1591.
Step 10: Hydrogenobyrinate => Hydrogenobyrinate a,c diamide. Hydrogenobyrinate + 2 L-Glutamine + 2 ATP + 2 H2O <=> Hydrogenobyrinate a,c diamide + 2 Orthophosphate + 2 L-Glutamate + 2 ADP (R05224, EC 6.3.5.9). Catalysed by cobyrinic acid a,c-diamide synthase: BamMC406_1570.
Step 11: Hydrogenobyrinate a,c diamide => Cob(II)yrinate a,c diamide. Hydrogenobyrinate a,c diamide + Cobalt ion + ATP + H2O <=> Cob(II)yrinate a,c diamide + Orthophosphate + ADP + H+ (R05227, EC 6.6.1.2). Catalysed by cobaltochelatase CobN: BamMC406_1576.

[Further reactions]
  Coproporphyrin III => Fe-coproporphyrin III. Fe-coproporphyrin III + 2 H+ <=> Coproporphyrin III + Fe2+ (R11329, EC 4.99.1.9). Catalysed by protoporphyrin/coproporphyrin ferrochelatase: BamMC406_0664.
  Cob(I)yrinate a,c diamide => Adenosyl cobyrinate a,c diamide. Cob(I)yrinate a,c diamide + ATP <=> Adenosyl cobyrinate a,c diamide + Triphosphate (R05220, EC 2.5.1.17). Catalysed by cob(I)alamin adenosyltransferase: BamMC406_0652; cob(I)alamin adenosyltransferase: BamMC406_1571.
  Uroporphyrinogen I => Coproporphyrinogen I. Uroporphyrinogen I <=> Coproporphyrinogen I + 4 CO2 (R04972, EC 4.1.1.37). Catalysed by uroporphyrinogen decarboxylase: BamMC406_0110.
  Protoporphyrin => Magnesium protoporphyrin. ATP + Protoporphyrin + Magnesium cation + H2O <=> ADP + Orthophosphate + Magnesium protoporphyrin + 2 H+ (R03877, EC 6.6.1.1). Catalysed by magnesium chelatase subunit I: BamMC406_1577.
  Fe2+ => Fe3+. Oxygen + 4 Fe2+ + 4 H+ <=> 4 Fe3+ + 2 H2O (R00078, EC 1.16.3.1). Catalysed by bacterioferritin: BamMC406_2113.
  Heme => Heme O. Heme + H2O + trans,trans-Farnesyl diphosphate <=> Heme O + Diphosphate (R07411, EC 2.5.1.141). Catalysed by heme o synthase: BamMC406_2754.
  Heme O => Heme A. Heme O + H2O + 2 Acceptor <=> Heme A + 2 Reduced acceptor (R07412, EC 1.17.99.9). Catalysed by heme a synthase: BamMC406_2755.
  Heme => Biliverdin-IX-delta + Fe2+. Heme + 3 Reduced acceptor + 3 Oxygen <=> Biliverdin-IX-delta + CO + Fe2+ + 3 Acceptor + 3 H2O (R11816, EC 1.14.99.58). Catalysed by heme oxygenase (biliverdin-IX-beta and delta-forming): BamMC406_0208.
  Heme => Biliverdin-IX-beta + Fe2+. Heme + 3 Reduced acceptor + 3 Oxygen <=> Biliverdin-IX-beta + CO + Fe2+ + 3 Acceptor + 3 H2O (R11817, EC 1.14.99.58). Catalysed by heme oxygenase (biliverdin-IX-beta and delta-forming): BamMC406_0208.
  Cob(I)alamin => Cobamide coenzyme. ATP + Cob(I)alamin <=> Triphosphate + Cobamide coenzyme (R01492, EC 2.5.1.17). Catalysed by cob(I)alamin adenosyltransferase: BamMC406_0652; cob(I)alamin adenosyltransferase: BamMC406_1571.
  Cobinamide => Adenosyl cobinamide. ATP + Cobinamide <=> Triphosphate + Adenosyl cobinamide (R07268, EC 2.5.1.17). Catalysed by cob(I)alamin adenosyltransferase: BamMC406_0652; cob(I)alamin adenosyltransferase: BamMC406_1571.

This pathway is Porphyrin metabolism - Burkholderia ambifaria MC40-6.
KEGG pathway bac00860
Class: Metabolism > Metabolism of cofactors and vitamins

[Modules complete in this genome]
  Heme biosynthesis, plants and bacteria, glutamate => heme (M00121)
  Cobalamin biosynthesis, cobyrinate a,c-diamide => cobalamin (M00122)
